One subsystem of 777.26 (emmamglass/PATHGENN), a genome-scale metabolic model of Coxiella burnetii: 5 reactions and 8 genes.
The model file names no subsystems; reactions are grouped by the subsystem or pathway that their identifiers have in BiGG, VMH, KEGG or MetaCyc, so a group may be only a fragment of its pathway.
Identifiers like cbs:COXBURSA331_A1106 are KEGG genes, often of other species, which seem to stand in for this genome's matching genes.

1. UDP glucuronic epimerase, EC 5.1.3.6
   UDPglucuronate ⇌ UDPgalacturonate  (cytosol)
   Genes: cbs:COXBURSA331_A1106

2. R06228, EC 3.1.3.12
   Trehalose 6-phosphate + H2O ⇌ Phosphate + TRHL  (cytosol)
   Genes: pcay:FRD00_05930

3. Alpha,Alpha-Trehalase (Vacuolar), EC 3.2.1.28
   TRHL + H2O ⇌ 2 D-Glucose  (cytosol)
   Genes: nwr:E3U44_10890 or daf:Desaf_0530 or cbd:CBUD_1435 or nhl:Nhal_3182 or cbu:CBU_1346

4. D-Glucoside glucohydrolase, EC 3.2.1.21
   D-Glucoside + H2O ⇌ ROH + D-Glucose  (cytosol)
   Genes: lxy:O159_27230

5. Cellobiose Glucohydrolase, EC 3.2.1.21
   CELB + H2O ⇌ 2 beta-D-Glucose  (cytosol)
   Genes: lxy:O159_27230

Genes: cbs:COXBURSA331_A1106, nwr:E3U44_10890, daf:Desaf_0530, cbd:CBUD_1435, nhl:Nhal_3182, cbu:CBU_1346, pcay:FRD00_05930, lxy:O159_27230

Subsystem: Starch and sucrose metabolism